One subsystem of Lactobacillus plantarum strain CIF17A5 (Tjmoutinho/Lactobacillus), a genome-scale metabolic model of Lactiplantibacillus plantarum: 13 reactions and 19 genes.
The model file names no subsystems; reactions are grouped by the subsystem or pathway that their identifiers have in BiGG, VMH, KEGG or MetaCyc, so a group may be only a fragment of its pathway.

1. ATP:D-ribose 5-phosphotransferase, EC 2.7.1.15
   ATP + D-Ribose ⇌ ADP + H+ + ribose-5-phosphate  (cytosol)
   Genes: 1590_._343_._peg_._2158 or 1590_._343_._peg_._77

2. ATP:D-ribose-5-phosphate diphosphotransferase, EC 2.7.6.1
   ATP + ribose-5-phosphate ⇌ AMP + H+ + PRPP  (cytosol)
   Genes: 1590_._343_._peg_._1643 or 1590_._343_._peg_._1954

3. Sedoheptulose-7-phosphate:D-glyceraldehyde-3-phosphate glycolaldehyde transferase, EC 2.2.1.1
   Glyceraldehyde3-phosphate + Sedoheptulose7-phosphate ⇌ ribose-5-phosphate + D-Xylulose5-phosphate  (cytosol)
   Genes: 1590_._343_._peg_._110 or 1590_._343_._peg_._651

4. D-Ribose 1,5-phosphomutase, EC 5.4.2.2, 5.4.2.7
   Ribose 1-phosphate ⇌ ribose-5-phosphate  (cytosol)
   Genes: 1590_._343_._peg_._1 or 1590_._343_._peg_._28 or 1590_._343_._peg_._3009

5. D-Ribulose-5-phosphate 3-epimerase, EC 5.1.3.1
   D-Ribulose5-phosphate ⇌ D-Xylulose5-phosphate  (cytosol)
   Genes: 1590_._343_._peg_._1514

6. D-Xylulose 5-phosphate D-glyceraldehyde-3-phosphate-lyase (adding phosphate; acetyl-phosphate-forming), EC 4.1.2.22, 4.1.2.9
   Phosphate + D-Xylulose5-phosphate → H2O + Glyceraldehyde3-phosphate + Acetylphosphate  (cytosol)
   Genes: 1590_._343_._peg_._1141 or 1590_._343_._peg_._98

7. sedoheptulose-7-phosphate:D-glyceraldehyde-3-phosphate glyceronetransferase, EC 2.2.1.2
   Glyceraldehyde3-phosphate + Sedoheptulose7-phosphate ⇌ D-fructose-6-phosphate + D-Erythrose4-phosphate  (cytosol)
   Genes: 1590_._343_._peg_._109

8. ATP:2-dehydro-3-deoxy-D-gluconate 6-phosphotransferase, EC 2.7.1.178, 2.7.1.45
   ATP + 2-keto-3-deoxygluconate ⇌ ADP + H+ + 2-Keto-3-deoxy-6-phosphogluconate  (cytosol)
   Genes: 1590_._343_._peg_._877

9. Deoxyribokinase, EC 2.7.1.15
   ADP + H+ + deoxyribose-5-phosphate ⇌ ATP + Thyminose  (cytosol)
   Genes: 1590_._343_._peg_._2158 or 1590_._343_._peg_._77

10. ATP:D-Gluconate 6-phosphotransferase, EC 2.7.1.12
   ATP + GLCN ⇌ ADP + H+ + 6-Phospho-D-gluconate  (cytosol)
   Genes: 1590_._343_._peg_._2172 or 1590_._343_._peg_._2172

11. 6-Phospho-D-gluconate:NADP+ 2-oxidoreductase (decarboxylating), EC 1.1.1.351, 1.1.1.44
   NADP + 6-Phospho-D-gluconate → NADPH + CO2 + D-Ribulose5-phosphate  (cytosol)
   Genes: 1590_._343_._peg_._1436 or 1590_._343_._peg_._2171

12. beta-D-Glucose-6-phosphate:NADP+ 1-oxoreductase, EC 1.1.1.49
   NADP + beta-D-Glucose 6-phosphate ⇌ NADPH + H+ + 6-phospho-D-glucono-1-5-lactone  (cytosol)
   Genes: 1590_._343_._peg_._1160

13. 6-Phospho-D-glucono-1,5-lactone lactonohydrolase, EC 3.1.1.31
   H2O + 6-phospho-D-glucono-1-5-lactone → H+ + 6-Phospho-D-gluconate  (cytosol)
   Genes: 1590_._343_._peg_._1687

Subsystem: Pentose phosphate pathway